Tryptophan metabolism in Escherichia coli DEC5C
Subsystem of AGORA2 Escherichia coli DEC5C, a genome-scale metabolic model of Escherichia coli DEC5C, version 2.01. It holds 18 reactions and 25 genes.

- 5-hydroxy-L-tryptophan + H+ → CO2 + Serotonin in the cytosol. 5-Hydroxy-L-Tryptophan Decarboxy-Lyase (EC 4.1.1.28), encoded by WP_001005582.1 or BC01_RS24655.
- 5-hydroxykynurenine + H+ → 5-Hydroxykynurenamine + CO2 in the cytosol. 5-Hydroxykynurenamine Decarboxy-Lyase (EC 4.1.1.28), encoded by WP_001005582.1 or BC01_RS24655.
- 2 Acetyl-CoA ⇌ Acetoacetyl-CoA + CoA in the cytosol. Acetyl Coenzyme A C-Acetyltransferase (EC 2.3.1.9), encoded by (WP_000531971.1 or BC01_RS14935 or WP_000438736.1 or BC01_RS23930) or (BC01_RS23930 or BC01_RS17910 or BC01_RS14935 or WP_000656027.1).
- chorismate + L-glutamine → anthranilate + L-glutamate + H+ + Pyruvate in the cytosol. anthranilate synthase (EC 4.1.3.27), encoded by 868157.3.1795_2_5.peg or 868157.3.1796_1.peg.
- anthranilate + 5-Phospho-alpha-D-ribose 1-diphosphate → Diphosphate + N-(5-Phospho-D-ribosyl)anthranilate in the cytosol. anthranilate phosphoribosyltransferase (EC 2.4.2.18), encoded by 868157.3.1795_2_5.peg.
- N-(5-Phospho-D-ribosyl)anthranilate ⇌ 1-(2-Carboxyphenylamino)-1-deoxy-D-ribulose 5-phosphate in the cytosol. phosphoribosylanthranilate isomerase (EC 5.3.1.24), encoded by 868157.3.1794_9_6.peg.
- 1-(2-Carboxyphenylamino)-1-deoxy-D-ribulose 5-phosphate + H+ → C-(3-Indolyl)-glycerol 3-phosphate + CO2 + H2O in the cytosol. indole-3-glycerol-phosphate synthase (EC 4.1.1.48), encoded by 868157.3.1794_9_6.peg.
- C-(3-Indolyl)-glycerol 3-phosphate + L-serine → Glyceraldehyde 3-phosphate + H2O + L-tryptophan in the cytosol. tryptophan synthase (indoleglycerol phosphate) (EC 4.2.1.20), encoded by 868157.3.1792_10.peg or 868157.3.1793_11.peg.
- C-(3-Indolyl)-glycerol 3-phosphate ⇌ Glyceraldehyde 3-phosphate + Indole in the cytosol. (1S,2R)-1-C-(indol-3-yl)glycerol 3-phosphate (EC 4.2.1.20), encoded by (BC01_RS09005 and BC01_RS09000) or BC01_RS02815.
- Indole + L-serine → H2O + L-tryptophan in the cytosol. tryptophan synthase (indole) (EC 4.2.1.122, 4.2.1.20), encoded by (BC01_RS09005 and BC01_RS09000) or BC01_RS02815.
- H+ + L-tryptophan → CO2 + Tryptamine in the cytosol. L-Tryptophan Decarboxy-Lyase (EC 4.1.1.28), encoded by BC01_RS24655 or WP_001005582.1.
- O2 + L-tryptophan → CO2 + H2O + Indole-3-acetamide in the cytosol. Tryptophan 2-monooxygenase (EC 1.13.12.3), no gene assigned.
- H2O + L-tryptophan → Indole + Ammonium + Pyruvate in the cytosol. Tryptophanase (L-tryptophan) irreversible, no gene assigned.
- chorismate + Ammonium → anthranilate + H2O + H+ + Pyruvate in the cytosol. anthranilate synthase 2 (EC 4.1.3.27), encoded by (BC01_RS09020 and BC01_RS09015) or (BC01_RS02520 or WP_000052201.1).
- 5-(beta-Formylethyl)-4,6-dihydroxypicolinate + H2O + NADP+ ⇌ 5-(beta-Carboxyethyl)-4,6-dihydroxypicolinate + 2 H+ + NADPH in the cytosol. 5-(2-Formylethyl)-4,6-dihydroxypicolinate: NADP+ Oxidoreductase, encoded by BC01_RS21160 or WP_000799956.1.
- 5-(beta-Formylethyl)-4,6-dihydroxypicolinate + H2O + NAD+ ⇌ 5-(beta-Carboxyethyl)-4,6-dihydroxypicolinate + 2 H+ + NADH in the cytosol. 5-(2-Formylethyl)-4,6-dihydroxypicolinate: NAD+ Oxidoreductase, encoded by BC01_RS21160 or WP_000799956.1.
- 2 3-hydroxyanthranilate + 4 O2 → Cinnavalininate + 2 Hydrogen peroxide + 4 H+ + 2 superoxide in the cytosol. Catalase (EC 1.11.1.6), encoded by BC01_RS11170 or BC01_RS24585.
- cis,cis-2-amino-3-(3-oxoprop-1-enyl)but-2-enedioate + H+ → 2-aminomuconate 6-semialdehyde(1-) + CO2 in the cytosol. Picolinic Acid Decarboxylase (EC 4.1.1.45), encoded by WP_001301499.1.

Genes: WP_001005582.1, BC01_RS24655, WP_000531971.1, BC01_RS14935, WP_000438736.1, BC01_RS23930, BC01_RS17910, WP_000656027.1, 868157.3.1795_2_5.peg, 868157.3.1796_1.peg, BC01_RS09020, BC01_RS09015, BC01_RS02520, WP_000052201.1, BC01_RS21160, WP_000799956.1, BC01_RS11170, BC01_RS24585, 868157.3.1794_9_6.peg, WP_001301499.1, 868157.3.1792_10.peg, 868157.3.1793_11.peg, BC01_RS09005, BC01_RS09000, BC01_RS02815